Taurine and hypotaurine metabolism in Saccharomyces cerevisiae S288C
Subsystem of wProt1 (hongzhonglu/digital_cell_course), a genome-scale metabolic model of Saccharomyces cerevisiae S288C. It holds 3 reactions and 3 genes.
The model file names no subsystems; reactions are grouped by the subsystem or pathway that their identifiers have in BiGG, VMH, KEGG or MetaCyc, so a group may be only a fragment of its pathway.

- glutathione + L-alanine + 1.54321e-06 prot_Q05902 => L-cysteinylglycine + L-gamma-glutamyl-L-alanine in the cytoplasm. g-glutamyltransferase (No1), encoded by ECM38.
- H+ + L-glutamate + 4.68744e-06 prot_Q04792 => CO2 + gamma-aminobutyrate in the cytoplasm. glutamate decarboxylase (No1), encoded by GAD1.
- H2O + L-glutamate + NAD + 1.15741e-05 prot_P33327 => 2-oxoglutarate + ammonium + H+ + NADH in the cytoplasm. glutamate dehydrogenase (NAD) (No1), encoded by GDH2.

Genes: ECM38, GAD1, GDH2